# De Novo Triacylglycerol Biosynthesis TG(a-25:0/i-14:0/i-24:0) (SMP0110898, PW111941)

Organism: Bos taurus
Category: Metabolic

## Reactions
1. NADH + Dihydroxyacetone phosphate + Hydrogen Ion => NAD + Glycerol 3-phosphate; enzyme: Glycerol-3-phosphate dehydrogenase [NAD(+)], cytoplasmic (GPD1)
2. Anteisopentacosanoyl-CoA + Glycerol 3-phosphate => Coenzyme A + LPA(a-25:0/0:0); enzyme: Dihydroxyacetone phosphate acyltransferase (GNPAT)
3. Transport: LPA(a-25:0/0:0) [Mitochondrial Outer Membrane] => LPA(a-25:0/0:0) [Endoplasmic Reticulum Membrane]
4. LPA(a-25:0/0:0) + Isotetradecanoyl-CoA => Coenzyme A + PA(a-25:0/i-14:0); enzyme: 1-acyl-sn-glycerol-3-phosphate acyltransferase alpha (AGPAT1)
5. Water + PA(a-25:0/i-14:0) => DG(a-25:0/i-14:0/0:0) + Phosphate; enzyme: Lipin 1 (LPIN1)
6. Isotetracosanoyl-CoA + DG(a-25:0/i-14:0/0:0) => Coenzyme A + TG(a-25:0/i-14:0/i-24:0); enzyme: Diacylglycerol O-acyltransferase 1 (DGAT1)

## Linked pathways
Glycolysis via Dihydroxyacetone phosphate

## Proteins
Glycerol-3-phosphate dehydrogenase [NAD(+)], cytoplasmic (GPD1, Q5EA88); Dihydroxyacetone phosphate acyltransferase (GNPAT, A4IF87); Lipin 1 (LPIN1, E1BPE8); Diacylglycerol O-acyltransferase 1 (DGAT1, Q8MK44); 1-acyl-sn-glycerol-3-phosphate acyltransferase alpha (AGPAT1, Q95JH2)

## Metabolites
Anteisopentacosanoyl-CoA; Coenzyme A; DG(a-25:0/i-14:0/0:0); Dihydroxyacetone phosphate; Glycerol 3-phosphate; Hydrogen Ion; Isotetracosanoyl-CoA; Isotetradecanoyl-CoA; LPA(a-25:0/0:0); NAD; NADH; PA(a-25:0/i-14:0); Phosphate; TG(a-25:0/i-14:0/i-24:0); Water

## Summary
A triglyceride (TG, triacylglycerol, TAG, or triacylglyceride) is an ester derived from glycerol and three fatty acids. Triglycerides are the main constituents of body fat in humans and other animals, as well as vegetable fat. They are also present in the blood to enable the bidirectional transference of adipose fat and blood glucose from the liver, and are a major component of human skin oils (Wikipedia). De novo biosynthesis of triglycerides is also known as the phosphatidic acid pathway, and it is mainly associated with the liver and adipose tissue. All membrane-localized enzymes are coloured dark green in the image. First, dihydroxyacetone phosphate (or glycerone phosphate) from glycolysis is used by the cytosolic enzyme glycerol-3-phosphate dehydrogenase [NAD(+)] to synthesize sn-glycerol 3-phosphate. Second, the mitochondrial outer membrane enzyme glycerol-3-phosphate acyltransferase esterifies an acyl-group to the sn-1 position of sn-glycerol 3-phosphate to form 1-acyl-sn-glycerol 3-phosphate (lysophosphatidic acid or LPA). The next three steps are localized to the endoplasmic reticulum membrane. The enzyme 1-acyl-sn-glycerol-3-phosphate acyltransferase converts LPA into phosphatidic acid (1,2-diacyl-sn-glycerol 3-phosphate) by esterifying an acyl-group to the sn-2 position of the glycerol backbone. Next, magnesium-dependent phosphatidate phosphatase catalyzes the conversion of phosphatidic acid into diacylglycerol. Last, the enzyme diacylglycerol O-acyltransferase synthesizes triacylglycerol from diacylglycerol and a fatty acyl-CoA.